Nucleotide salvage pathway in Escherichia coli NCCP15647
Subsystem of AGORA2 Escherichia coli NCCP15647, a genome-scale metabolic model of Escherichia coli NCCP15647, version 2.01. It holds 4 reactions and 6 genes.

1. Adenine Phosphoribosyltransferase (ADPT), EC 2.4.2.7, 2.4.2.8
   Adenine + 5-Phospho-alpha-D-ribose 1-diphosphate → AMP + Diphosphate  (cytosol)
   Genes: WP_000127356.1 or WA3_RS0124005
   Rhea 16612; KEGG R00190; MetaNetX MNXR95482

2. Guanine Phosphoribosyltransferase (GUAPRT), EC 2.4.2.22, 2.4.2.7, 2.4.2.8
   Guanine + 5-Phospho-alpha-D-ribose 1-diphosphate → GMP + Diphosphate  (cytosol)
   Genes: WA3_RS0104315 or WA3_RS0123050
   Rhea 25427; KEGG R01229; MetaNetX MNXR100409

3. Hypoxanthine Phosphoribosyltransferase (Hypoxanthine) (HXPRT), EC 2.4.2.8
   Hypoxanthine + 5-Phospho-alpha-D-ribose 1-diphosphate → IMP + Diphosphate  (cytosol)
   Genes: WA3_RS0104315
   Rhea 17976; KEGG R01132; MetaNetX MNXR100752

4. uracil phosphoribosyltransferase (UPPRT), EC 2.4.2.9
   5-Phospho-alpha-D-ribose 1-diphosphate + uracil → Diphosphate + UMP  (cytosol)
   Genes: unknown gene and (WP_001295473.1 or WA3_RS0100975)
   KEGG R00966; MetaNetX MNXR105142